A KEGG organism pathway
Organism: Staphylococcus lugdunensis N920143 (Prokaryotes > Bacteria > Bacilli > Staphylococcus)
Genes are placed on KEGG's reference pathway by orthology. The organism may not use every step.

[Reaction sequence 1]
Step 1: Dimethylallyl diphosphate + Isopentenyl diphosphate => Geranyl diphosphate. Dimethylallyl diphosphate + Isopentenyl diphosphate <=> Diphosphate + Geranyl diphosphate (R01658, EC 2.5.1.1). Catalysed by geranylgeranyl diphosphate synthase, type II: SLUG_13900.
Step 2: Geranyl diphosphate + Isopentenyl diphosphate => trans,trans-Farnesyl diphosphate. Geranyl diphosphate + Isopentenyl diphosphate <=> Diphosphate + trans,trans-Farnesyl diphosphate (R02003, EC 2.5.1.10). Catalysed by geranylgeranyl diphosphate synthase, type II: SLUG_13900.
Step 3: trans,trans-Farnesyl diphosphate + Isopentenyl diphosphate => Geranylgeranyl diphosphate. trans,trans-Farnesyl diphosphate + Isopentenyl diphosphate <=> Diphosphate + Geranylgeranyl diphosphate (R02061, EC 2.5.1.29). Catalysed by geranylgeranyl diphosphate synthase, type II: SLUG_13900.

[Reaction sequence 2 (genes listed for only part of it)]
Step 1: Acetyl-CoA <=> Acetoacetyl-CoA. 2 Acetyl-CoA <=> CoA + Acetoacetyl-CoA (R00238, EC 2.3.1.9). Catalysed by acetyl-CoA C-acetyltransferase: thl (SLUG_04430), SLUG_16640.
Step 2: Acetoacetyl-CoA + Acetyl-CoA => (S)-3-Hydroxy-3-methylglutaryl-CoA. (S)-3-Hydroxy-3-methylglutaryl-CoA + CoA <=> Acetyl-CoA + H2O + Acetoacetyl-CoA (R01978, EC 2.3.3.10). Catalysed by hydroxymethylglutaryl-CoA synthase: mvaS (SLUG_04420).
Step 3: (S)-3-Hydroxy-3-methylglutaryl-CoA => (R)-Mevalonate. Reaction R02082. No gene is listed for this step.
Step 4: (R)-Mevalonate => (R)-5-Phosphomevalonate. ATP + (R)-Mevalonate <=> ADP + (R)-5-Phosphomevalonate (R02245, EC 2.7.1.36). Catalysed by mevalonate kinase: mvaK1 (SLUG_22110).
Step 5: (R)-5-Phosphomevalonate => (R)-5-Diphosphomevalonate. ATP + (R)-5-Phosphomevalonate <=> ADP + (R)-5-Diphosphomevalonate (R03245, EC 2.7.4.2). Catalysed by phosphomevalonate kinase: mvaK2 (SLUG_22090).
Step 6: (R)-5-Diphosphomevalonate => Isopentenyl diphosphate. ATP + (R)-5-Diphosphomevalonate <=> ADP + Orthophosphate + Isopentenyl diphosphate + CO2 (R01121, EC 4.1.1.33). Catalysed by diphosphomevalonate decarboxylase: mvaD (SLUG_22100).
Step 7: Isopentenyl diphosphate <=> Dimethylallyl diphosphate (R01123, EC 5.3.3.2). Catalysed by isopentenyl-diphosphate Delta-isomerase: fni (SLUG_06910).

[Further reactions]
* (S)-3-Hydroxy-3-methylglutaryl-CoA <=> (R)-Mevalonate. (R)-Mevalonate + CoA + 2 NAD+ <=> (S)-3-Hydroxy-3-methylglutaryl-CoA + 2 NADH + 2 H+ (R02081, EC 1.1.1.88). Catalysed by hydroxymethylglutaryl-CoA reductase: mvaA (SLUG_04440).
* 4-(Cytidine 5'-diphospho)-2-C-methyl-D-erythritol => 2-Phospho-4-(cytidine 5'-diphospho)-2-C-methyl-D-erythritol. 4-(Cytidine 5'-diphospho)-2-C-methyl-D-erythritol + ATP <=> 2-Phospho-4-(cytidine 5'-diphospho)-2-C-methyl-D-erythritol + ADP (R05634, EC 2.7.1.148). Catalysed by 4-diphosphocytidyl-2-C-methyl-D-erythritol kinase: SLUG_23130.
* trans,trans-Farnesyl diphosphate => di-trans,poly-cis-Undecaprenyl diphosphate. trans,trans-Farnesyl diphosphate + 8 Isopentenyl diphosphate <=> di-trans,poly-cis-Undecaprenyl diphosphate + 8 Diphosphate (R06447, EC 2.5.1.31). Catalysed by undecaprenyl diphosphate synthase: uppS (SLUG_16370).
* trans,trans-Farnesyl diphosphate => all-trans-Heptaprenyl diphosphate. trans,trans-Farnesyl diphosphate + 4 Isopentenyl diphosphate <=> all-trans-Heptaprenyl diphosphate + 4 Diphosphate (R09247, EC 2.5.1.30). Catalysed by heptaprenyl diphosphate synthase component 1: SLUG_14330; heptaprenyl diphosphate synthase component 2: SLUG_14350.

[Compounds on the reference map, across all species]
Pyruvate; Acetyl-CoA; D-Glyceraldehyde 3-phosphate; Isopentenyl diphosphate; Dimethylallyl diphosphate; Acetoacetyl-CoA; Geranyl diphosphate; Geranylgeranyl diphosphate; (S)-3-Hydroxy-3-methylglutaryl-CoA; (R)-Mevalonate; trans,trans-Farnesyl diphosphate; (R)-5-Phosphomevalonate; (2E,6E)-Farnesol; (R)-5-Diphosphomevalonate; all-trans-Hexaprenyl diphosphate; cis-1,4-Polyisoprene; 2-trans,6-trans-Farnesal; all-trans-Nonaprenyl diphosphate; all-trans-Octaprenyl diphosphate; all-trans-Heptaprenyl diphosphate; all-trans-Pentaprenyl diphosphate; Protein C-terminal S-farnesyl-L-cysteine; di-trans,poly-cis-Undecaprenyl diphosphate; Protein C-terminal S-farnesyl-L-cysteine methyl ester; Phytyl diphosphate; ditrans,polycis-Polyprenyl diphosphate; Polyprenol; 2-C-Methyl-D-erythritol 4-phosphate; 4-(Cytidine 5'-diphospho)-2-C-methyl-D-erythritol; 2-Phospho-4-(cytidine 5'-diphospho)-2-C-methyl-D-erythritol; 1-Deoxy-D-xylulose 5-phosphate; 2-C-Methyl-D-erythritol 2,4-cyclodiphosphate; 1-Hydroxy-2-methyl-2-butenyl 4-diphosphate; Isoprene; 2-cis,6-trans-Farnesyl diphosphate; all-trans-Decaprenyl diphosphate; trans,octacis-Decaprenyl diphosphate; Farnesylcysteine; 2-cis,6-cis-Farnesyl diphosphate; tritrans,heptacis-Undecaprenyl diphosphate; trans,polycis-Polyprenyl diphosphate; S-Farnesyl protein; trans,trans-Farnesyl phosphate; Isopentenyl phosphate; (R)-Mevalonate 3-phosphate; (R)-Mevalonate 3,5-bisphosphate; trans-Anhydromevalonate 5-phosphate

Name of this pathway: Terpenoid backbone biosynthesis - Staphylococcus lugdunensis N920143
KEGG pathway sln00900
Class: Metabolism > Metabolism of terpenoids and polyketides

Terpenoids, also known as isoprenoids, are a large class of natural products consisting of isoprene (C5) units. There are two biosynthetic pathways, the mevalonate pathway and the non-mevalonate pathway or the MEP/DOXP pathway, for the terpenoid building blocks: isopentenyl diphosphate (IPP) and dimethylallyl diphosphate (DMAPP). The action of prenyltransferases then generates higher-order building blocks: geranyl diphosphate (GPP), farsenyl diphosphate (FPP), and geranylgeranyl diphosphate (GGPP), which are the precursors of monoterpenoids (C10), sesquiterpenoids (C15), and diterpenoids (C20), respectively. Condensation of these building blocks gives rise to the precursors of sterols (C30) and carotenoids (C40). The MEP/DOXP pathway is absent in higher animals and fungi, but in green plants the MEP/DOXP and mevalonate pathways co-exist in separate cellular compartments. The MEP/DOXP pathway, operating in the plastids, is responsible for the formation of essential oil monoterpenes and linalyl acetate, some sesquiterpenes, diterpenes, and carotenoids and phytol. The mevalonate pathway, operating in the cytosol, gives rise to triterpenes, sterols, and most sesquiterpenes.

[Modules complete in this genome]
* C10-C20 isoprenoid biosynthesis, bacteria (M00364)

[Related pathways]
* Glycolysis / Gluconeogenesis; Ubiquinone and other terpenoid-quinone biosynthesis; Cysteine and methionine metabolism; Carotenoid biosynthesis
